Heme synthesis in Clostridium sp DL VIII
Subsystem of AGORA2 Clostridium sp DL VIII, a genome-scale metabolic model of Clostridium sp DL VIII, version 2.01. It holds 5 reactions and 5 genes.

1. Coproporphyrinogen Oxidase (O2 Required), EC 1.3.3.3
   Coproporphyrinogen III + 2 H+ + O2 → 2 CO2 + 2 H2O + Protoporphyrinogen IX  (cytosol)
   Genes: CDLVIII_RS06680

2. glutamate-1-semialdehyde aminotransferase, EC 5.4.3.8
   L-Glutamate 1-semialdehyde ⇌ 5-Amino-4-oxopentanoate  (cytosol)
   Genes: CDLVIII_RS11000

3. Porphobilinogen Synthase, EC 4.2.1.24
   2 5-Amino-4-oxopentanoate → 2 H2O + H+ + Porphobilinogen  (cytosol)
   Genes: CDLVIII_RS10995

4. Hydroxymethylbilane Synthase, EC 2.5.1.61, 4.3.1.8
   H2O + 4 Porphobilinogen → Hydroxymethylbilane + 4 Ammonium  (cytosol)
   Genes: CDLVIII_RS10985

5. Uroporphyrinogen-Iii Synthase, EC 4.2.1.75
   Hydroxymethylbilane → H2O + Uroporphyrinogen III  (cytosol)
   Genes: CDLVIII_RS10990

Genes: CDLVIII_RS06680, CDLVIII_RS11000, CDLVIII_RS10985, CDLVIII_RS10995, CDLVIII_RS10990